# Biosynthesis of secondary metabolites - Pantoea sp. MT58 (part 2 of 2)
KEGG pathway pamt01110
Organism: Pantoea sp. MT58 (Prokaryotes > Bacteria > Enterobacteria > Pantoea)
Projected from a reference pathway through KEGG orthologs, so not all of it need apply to this organism.
Only part of this genome's gene assignments is listed here.

[Further reactions]
Acyl-carrier protein + Malonyl-CoA <=> Malonyl-[acyl-carrier protein]. Malonyl-CoA + Acyl-carrier protein <=> CoA + Malonyl-[acyl-carrier protein] (R01626, EC 2.3.1.39). Catalysed by [acyl-carrier-protein] S-malonyltransferase: fabD (IAI47_12075).
Acetyl-CoA <=> Malonyl-CoA. ATP + Acetyl-CoA + HCO3- <=> ADP + Orthophosphate + Malonyl-CoA (R00742, EC 6.4.1.2). Catalysed by acetyl-CoA carboxylase, biotin carboxylase subunit: accC (IAI47_02405); acetyl-CoA carboxylase carboxyl transferase subunit alpha: accA (IAI47_15450); acetyl-CoA carboxylase carboxyl transferase subunit beta: accD (IAI47_06255); acetyl-CoA carboxylase biotin carboxyl carrier protein: accB (IAI47_02410).
Acetaldehyde <=> Acetate. Acetaldehyde + NAD+ + H2O <=> Acetate + NADH + H+ (R00710, EC 1.2.1.3). Catalysed by aldehyde dehydrogenase (NAD+): IAI47_07585.
Acetate <=> Acetyl-CoA. ATP + Acetate + CoA <=> AMP + Diphosphate + Acetyl-CoA (R00235, EC 6.2.1.1). Catalysed by acetyl-CoA synthetase: acs (IAI47_17715).
Propanoyl-CoA + Acetyl-CoA <=> 2-Methylacetoacetyl-CoA. Propanoyl-CoA + Acetyl-CoA <=> CoA + 2-Methylacetoacetyl-CoA (R00927, EC 2.3.1.16). Catalysed by acetyl-CoA acyltransferase: fadI, fadA.
cis-beta-D-Glucosyl-2-hydroxycinnamate <=> cis-2-Hydroxycinnamate. cis-beta-D-Glucosyl-2-hydroxycinnamate + H2O <=> cis-2-Hydroxycinnamate + D-Glucose (R04998, EC 3.2.1.21). Catalysed by beta-glucosidase: bglX (IAI47_13370).
Acetaldehyde <=> Acetate. Acetaldehyde + NADP+ + H2O <=> Acetate + NADPH + H+ (R00711, EC 1.2.1.-). Catalysed by aldehyde dehydrogenase: IAI47_11705.
Malonyl-CoA <=> Dodecanoyl-[acyl-carrier protein]. Malonyl-CoA + Acetyl-CoA <=> Dodecanoyl-[acyl-carrier protein] (R11671). Catalysed by enoyl-[acyl-carrier protein] reductase I: fabI (IAI47_09355); [acyl-carrier-protein] S-malonyltransferase: fabD.
Oxaloacetate <=> Phosphoenolpyruvate. ATP + Oxaloacetate <=> ADP + Phosphoenolpyruvate + CO2 (R00341, EC 4.1.1.49). Catalysed by phosphoenolpyruvate carboxykinase (ATP): pckA (IAI47_01830).
Pyruvate <=> Phosphoenolpyruvate. ATP + Pyruvate <=> ADP + Phosphoenolpyruvate (R00200, EC 2.7.1.40). Catalysed by pyruvate kinase: pyk (IAI47_08485), pykF (IAI47_10840).
Pyruvate <=> Acetyl-CoA. Pyruvate + CoA + NAD+ <=> Acetyl-CoA + CO2 + NADH + H+ (R00209, EC 1.2.1.104). Catalysed by pyruvate dehydrogenase E1 component: aceE (IAI47_15810); dihydrolipoyl dehydrogenase: lpdA; pyruvate dehydrogenase E2 component (dihydrolipoyllysine-residue acetyltransferase): aceF (IAI47_15805).
Sinapyl alcohol <=> Syringyl lignin (R03919, EC 1.11.1.21). Catalysed by catalase-peroxidase: katG (IAI47_07215).
L-Tyrosine <=> 3-(4-Hydroxyphenyl)pyruvate. L-Tyrosine + 2-Oxoglutarate <=> 3-(4-Hydroxyphenyl)pyruvate + L-Glutamate (R00734, EC 2.6.1.57, 2.6.1.9). Catalysed by histidinol-phosphate aminotransferase: hisC; aromatic-amino-acid transaminase: IAI47_17835.
Coniferyl alcohol <=> Guaiacyl lignin (R02596, EC 1.11.1.21). Catalysed by catalase-peroxidase: katG.
4-Coumaryl alcohol <=> p-Hydroxyphenyl lignin (R04007, EC 1.11.1.21). Catalysed by catalase-peroxidase: katG.
all-trans-Neurosporene <=> beta-Zeacarotene (R04801, EC 5.5.1.19). Catalysed by lycopene beta-cyclase: crtY.
Dimethylallyl diphosphate <=> tRNA containing 6-isopentenyladenosine. Dimethylallyl diphosphate + tRNA adenine <=> Diphosphate + tRNA containing 6-isopentenyladenosine (R01122, EC 2.5.1.75). Catalysed by tRNA dimethylallyltransferase: miaA (IAI47_02585).
Dimethylallyl diphosphate <=> 1-Hydroxy-2-methyl-2-butenyl 4-diphosphate. Dimethylallyl diphosphate + 2 Oxidized ferredoxin + H2O <=> 1-Hydroxy-2-methyl-2-butenyl 4-diphosphate + 2 Reduced ferredoxin + 2 H+ (R08210, EC 1.17.7.4). Catalysed by 4-hydroxy-3-methylbut-2-en-1-yl diphosphate reductase: ispH.
Menaquinone <=> Menaquinol. Menaquinone + H+ + NADH <=> Menaquinol + NAD+ (R02964, EC 1.6.5.2). Catalysed by NAD(P)H dehydrogenase (quinone): wrbA (IAI47_12550).
Phylloquinol <=> Phylloquinone. Phylloquinone + NADH + H+ <=> Phylloquinol + NAD+ (R03816, EC 1.6.5.2). Catalysed by NAD(P)H dehydrogenase (quinone): wrbA.
(S)-2-Acetolactate <=> (R)-Acetoin. (S)-2-Acetolactate <=> (R)-Acetoin + CO2 (R02948, EC 4.1.1.5). Catalysed by acetolactate decarboxylase: budA (IAI47_21740).
2-Oxoglutarate <=> Succinyl-CoA. 2-Oxoglutarate + CoA + NAD+ <=> Succinyl-CoA + CO2 + NADH + H+ (R08549, EC 1.2.1.105). Catalysed by 2-oxoglutarate dehydrogenase E1 component: sucA (IAI47_13745); dihydrolipoyl dehydrogenase: lpdA; 2-oxoglutarate dehydrogenase E2 component (dihydrolipoamide succinyltransferase): odhB (IAI47_13740).
L-Glutamate <=> 2-Oxoglutarate. 2 L-Glutamate + NADP+ <=> L-Glutamine + 2-Oxoglutarate + NADPH + H+ (R00114, EC 1.4.1.13). Catalysed by glutamate synthase (NADPH) large chain: IAI47_17220.
L-Glutamate <=> L-Glutamyl 5-phosphate. ATP + L-Glutamate <=> ADP + L-Glutamyl 5-phosphate (R00239, EC 2.7.2.11). Catalysed by glutamate 5-kinase: proB (IAI47_15120).
L-Glutamate <=> N-Acetyl-L-glutamate. Acetyl-CoA + L-Glutamate <=> CoA + N-Acetyl-L-glutamate (R00259, EC 2.3.1.1). Catalysed by amino-acid N-acetyltransferase: argA (IAI47_03975).
N-Acetyl-L-glutamate <=> N-Acetyl-L-glutamate 5-phosphate. ATP + N-Acetyl-L-glutamate <=> ADP + N-Acetyl-L-glutamate 5-phosphate (R02649, EC 2.7.2.8). Catalysed by acetylglutamate kinase: argB (IAI47_00910).
Uroporphyrinogen I <=> Coproporphyrinogen I. Uroporphyrinogen I <=> Coproporphyrinogen I + 4 CO2 (R04972, EC 4.1.1.37). Catalysed by uroporphyrinogen decarboxylase: hemE.
Heme <=> Heme O. Heme + H2O + trans,trans-Farnesyl diphosphate <=> Heme O + Diphosphate (R07411, EC 2.5.1.141). Catalysed by heme o synthase: cyoE (IAI47_14700).
3-Phospho-D-glycerate <=> 3-Phospho-D-glyceroyl phosphate. ATP + 3-Phospho-D-glycerate <=> ADP + 3-Phospho-D-glyceroyl phosphate (R01512, EC 2.7.2.3). Catalysed by phosphoglycerate kinase: pgk (IAI47_03690).
3-Phospho-D-glycerate <=> 3-Phosphonooxypyruvate. 3-Phospho-D-glycerate + NAD+ <=> 3-Phosphonooxypyruvate + NADH + H+ (R01513, EC 1.1.1.95). Catalysed by D-3-phosphoglycerate dehydrogenase / 2-oxoglutarate reductase: serA (IAI47_03725).
L-Serine <=> O-Phospho-L-serine. O-Phospho-L-serine + H2O <=> L-Serine + Orthophosphate (R00582, EC 3.1.3.3). Catalysed by phosphoserine phosphatase: serB (IAI47_16350).
O-Phospho-L-serine <=> 3-Phosphonooxypyruvate. O-Phospho-L-serine + 2-Oxoglutarate <=> 3-Phosphonooxypyruvate + L-Glutamate (R04173, EC 2.6.1.52). Catalysed by phosphoserine aminotransferase: serC (IAI47_12865).
L-Cystathionine <=> L-Homocysteine. L-Cystathionine + H2O <=> L-Homocysteine + Ammonia + Pyruvate (R01286, EC 4.4.1.13). Catalysed by cysteine-S-conjugate beta-lyase: metC (IAI47_03215).
L-Homocysteine <=> L-Methionine. 5-Methyltetrahydrofolate + L-Homocysteine <=> Tetrahydrofolate + L-Methionine (R00946, EC 2.1.1.13). Catalysed by 5-methyltetrahydrofolate--homocysteine methyltransferase: metH (IAI47_17990).
2-(2'-Methylthio)ethylmalic acid <=> 3-(2'-Methylthio)ethylmalic acid (R08620, EC 4.2.1.170). Catalysed by 3-isopropylmalate/(R)-2-methylmalate dehydratase large subunit: leuC.
2-Oxo-5-methylthiopentanoic acid <=> Homomethionine. 2-Oxo-5-methylthiopentanoic acid + L-Amino acid <=> Homomethionine + 2-Oxo acid (R08622, EC 2.6.1.-). Catalysed by branched-chain amino acid aminotransferase: IAI47_01030.
L-Homocysteine <=> L-Methionine. 5-Methyltetrahydropteroyltri-L-glutamate + L-Homocysteine <=> Tetrahydropteroyltri-L-glutamate + L-Methionine (R04405, EC 2.1.1.14). Catalysed by 5-methyltetrahydropteroyltriglutamate--homocysteine methyltransferase: metE (IAI47_18310).
L-Homocysteine <=> L-Methionine. S-Methyl-L-methionine + L-Homocysteine <=> 2 L-Methionine (R11063, EC 2.1.1.10). Catalysed by homocysteine S-methyltransferase: mmuM (IAI47_04565).
D-Glycerate <=> 2-Phospho-D-glycerate. D-Glycerate + ATP <=> 2-Phospho-D-glycerate + ADP (R08572, EC 2.7.1.165). Catalysed by glycerate 2-kinase: IAI47_04105.
2-Phospho-D-glycerate <=> Phosphoenolpyruvate. 2-Phospho-D-glycerate <=> Phosphoenolpyruvate + H2O (R00658, EC 4.2.1.11). Catalysed by enolase 1/2/3: eno (IAI47_04135).
2-Phospho-D-glycerate <=> 3-Phospho-D-glycerate (R01518, EC 5.4.2.11). Catalysed by 2,3-bisphosphoglycerate-dependent phosphoglycerate mutase: gpmA (IAI47_13600); 2,3-bisphosphoglycerate-dependent phosphoglycerate mutase: gpmB (IAI47_16245).
Ammonia <=> L-Glutamine. L-Glutamine + H2O <=> L-Glutamate + Ammonia (R00256, EC 3.5.1.2, 6.3.5.5). Catalysed by glutaminase: glsB (IAI47_20610); carbamoyl-phosphate synthase large subunit: carB; carbamoyl-phosphate synthase small subunit: carA.
L-Proline <=> (S)-1-Pyrroline-5-carboxylate. L-Proline + NAD+ <=> (S)-1-Pyrroline-5-carboxylate + NADH + H+ (R01248, EC 1.5.1.2). Catalysed by pyrroline-5-carboxylate reductase: proC (IAI47_14945).
L-Proline <=> (S)-1-Pyrroline-5-carboxylate. L-Proline + NADP+ <=> (S)-1-Pyrroline-5-carboxylate + NADPH + H+ (R01251, EC 1.5.1.2). Catalysed by pyrroline-5-carboxylate reductase: proC.
L-Proline <=> (S)-1-Pyrroline-5-carboxylate. L-Proline + Quinone <=> (S)-1-Pyrroline-5-carboxylate + Hydroquinone (R01253, EC 1.5.5.2). Catalysed by RHH-type transcriptional regulator, proline utilization regulon repressor / proline dehydrogenase / delta 1-pyrroline-5-carboxylate dehydrogenase: putA (IAI47_08195).
Links D-Glyceraldehyde and D-Glycerate. D-Glyceraldehyde + NAD+ + H2O <=> D-Glycerate + NADH + H+ (R01752, EC 1.2.1.3). Catalysed by aldehyde dehydrogenase (NAD+): IAI47_07585.
Phosphatidate <=> CDP-diacylglycerol. CDP-diacylglycerol + H2O <=> CMP + Phosphatidate (R01797, EC 3.6.1.26). Catalysed by CDP-diacylglycerol pyrophosphatase: IAI47_16510.
CDP-diacylglycerol <=> Phosphatidylserine. CDP-diacylglycerol + L-Serine <=> CMP + Phosphatidylserine (R01800, EC 2.7.8.8). Catalysed by CDP-diacylglycerol---serine O-phosphatidyltransferase: pssA (IAI47_04470).
Phosphatidylserine <=> Phosphatidylethanolamine. Phosphatidylserine <=> Phosphatidylethanolamine + CO2 (R02055, EC 4.1.1.65). Catalysed by phosphatidylserine decarboxylase: psd (IAI47_02530).
Phosphatidate <=> CDP-diacylglycerol. CTP + Phosphatidate <=> Diphosphate + CDP-diacylglycerol (R01799, EC 2.7.7.41). Catalysed by phosphatidate cytidylyltransferase: cdsA (IAI47_15500).
1,2-Diacyl-sn-glycerol <=> Phosphatidate. ATP + 1,2-Diacyl-sn-glycerol <=> ADP + Phosphatidate (R02240, EC 2.7.1.107). Catalysed by diacylglycerol kinase (ATP): IAI47_17895.
Phosphatidylcholine <=> (9Z,12Z,15Z)-Octadecatrienoic acid. Phosphatidylcholine + H2O <=> 1-Acyl-sn-glycero-3-phosphocholine + (9Z,12Z,15Z)-Octadecatrienoic acid (R07859, EC 3.1.1.4). Catalysed by phospholipase A1/A2: pldA (IAI47_18365).
Phosphatidylcholine <=> (9Z,12Z,15Z)-Octadecatrienoic acid. Phosphatidylcholine + H2O <=> 2-Acyl-sn-glycero-3-phosphocholine + (9Z,12Z,15Z)-Octadecatrienoic acid (R07860, EC 3.1.1.32). Catalysed by phospholipase A1/A2: pldA.
ADP <=> ATP. ATP + NDP <=> ADP + Nucleoside triphosphate (R00331, EC 2.7.4.6). Catalysed by nucleoside-diphosphate kinase: ndk (IAI47_05035).
L-Glutamate 5-semialdehyde <=> L-Glutamyl 5-phosphate. L-Glutamate 5-semialdehyde + Orthophosphate + NADP+ <=> L-Glutamyl 5-phosphate + NADPH + H+ (R03313, EC 1.2.1.41). Catalysed by glutamate-5-semialdehyde dehydrogenase: proA (IAI47_15115).
N-Acetyl-L-glutamate 5-semialdehyde <=> N-Acetyl-L-glutamate 5-phosphate. N-Acetyl-L-glutamate 5-semialdehyde + Orthophosphate + NADP+ <=> N-Acetyl-L-glutamate 5-phosphate + NADPH + H+ (R03443, EC 1.2.1.38). Catalysed by N-acetyl-gamma-glutamyl-phosphate reductase: argC (IAI47_00905).
S-Adenosylmethioninamine + Putrescine <=> Spermidine. S-Adenosylmethioninamine + Putrescine <=> 5'-Methylthioadenosine + Spermidine (R01920, EC 2.5.1.16). Catalysed by spermidine synthase: speE (IAI47_15710).
sn-Glycerol 3-phosphate <=> Glycerone phosphate. sn-Glycerol 3-phosphate + NAD+ <=> Glycerone phosphate + NADH + H+ (R00842, EC 1.1.1.94). Catalysed by glycerol-3-phosphate dehydrogenase (NAD(P)+): gpsA (IAI47_00740).
sn-Glycerol 3-phosphate <=> Glycerone phosphate. sn-Glycerol 3-phosphate + NADP+ <=> Glycerone phosphate + NADPH + H+ (R00844, EC 1.1.1.94). Catalysed by glycerol-3-phosphate dehydrogenase (NAD(P)+): gpsA.
sn-Glycerol 3-phosphate <=> Glycerone phosphate. sn-Glycerol 3-phosphate + FAD <=> Glycerone phosphate + FADH2 (R00848, EC 1.1.5.3). Catalysed by glycerol-3-phosphate dehydrogenase: glpD (IAI47_01750).
sn-Glycerol 3-phosphate <=> 1-Acyl-sn-glycerol 3-phosphate. sn-Glycerol 3-phosphate + Acyl-CoA <=> 1-Acyl-sn-glycerol 3-phosphate + CoA (R00851, EC 2.3.1.15). Catalysed by glycerol-3-phosphate O-acyltransferase: plsB (IAI47_17900).
sn-Glycerol 3-phosphate <=> 1-Acyl-sn-glycerol 3-phosphate. Acyl phosphate + sn-Glycerol 3-phosphate <=> 1-Acyl-sn-glycerol 3-phosphate + Orthophosphate (R12241, EC 2.3.1.275). Catalysed by acyl phosphate:glycerol-3-phosphate acyltransferase: plsY (IAI47_03070).
D-Ribulose 5-phosphate <=> D-Xylulose 5-phosphate (R01529, EC 5.1.3.1). Catalysed by ribulose-phosphate 3-epimerase: rpe (IAI47_01910), rpe (IAI47_19235).
2-Polyprenyl-6-methoxyphenol <=> 2-Polyprenyl-6-methoxy-1,4-benzoquinone. 2-Polyprenyl-6-methoxyphenol + Oxygen <=> 2-Polyprenyl-6-methoxy-1,4-benzoquinone + H2O (R08773, EC 1.14.13.-). Catalysed by 2-octaprenyl-6-methoxyphenol hydroxylase: ubiH.
2-Polyprenyl-6-methoxy-1,4-benzoquinone <=> 2-Polyprenyl-3-methyl-6-methoxy-1,4-benzoquinone. 2-Polyprenyl-6-methoxy-1,4-benzoquinone + S-Adenosyl-L-methionine <=> 2-Polyprenyl-3-methyl-6-methoxy-1,4-benzoquinone + S-Adenosyl-L-homocysteine (R08774). Catalysed by demethylmenaquinone methyltransferase / 2-methoxy-6-polyprenyl-1,4-benzoquinol methylase: ubiE.
2-Polyprenyl-3-methyl-6-methoxy-1,4-benzoquinone <=> 2-Polyprenyl-3-methyl-5-hydroxy-6-methoxy-1,4-benzoquinone. 2-Polyprenyl-3-methyl-6-methoxy-1,4-benzoquinone + Reduced acceptor + Oxygen <=> 2-Polyprenyl-3-methyl-5-hydroxy-6-methoxy-1,4-benzoquinone + Acceptor + H2O (R08775, EC 1.14.13.-). Catalysed by 3-demethoxyubiquinol 3-hydroxylase: ubiF.
D-Glyceraldehyde 3-phosphate <=> Glycerone phosphate (R01015, EC 5.3.1.1). Catalysed by triosephosphate isomerase (TIM): tpiA (IAI47_00795).
D-Glyceraldehyde 3-phosphate <=> 3-Phospho-D-glyceroyl phosphate. D-Glyceraldehyde 3-phosphate + Orthophosphate + NAD+ <=> 3-Phospho-D-glyceroyl phosphate + NADH + H+ (R01061, EC 1.2.1.12). Catalysed by glyceraldehyde 3-phosphate dehydrogenase (phosphorylating): gapA (IAI47_08945).
D-Ribose 5-phosphate <=> 5-Phospho-alpha-D-ribose 1-diphosphate. ATP + D-Ribose 5-phosphate <=> AMP + 5-Phospho-alpha-D-ribose 1-diphosphate (R01049, EC 2.7.6.1). Catalysed by ribose-phosphate pyrophosphokinase: prs (IAI47_11290).
D-Ribose 5-phosphate <=> D-Ribulose 5-phosphate (R01056, EC 5.3.1.6). Catalysed by ribose 5-phosphate isomerase A: rpiA (IAI47_03720).
D-Glyceraldehyde 3-phosphate + Sedoheptulose 7-phosphate <=> D-Erythrose 4-phosphate + D-Fructose 6-phosphate. Sedoheptulose 7-phosphate + D-Glyceraldehyde 3-phosphate <=> D-Erythrose 4-phosphate + D-Fructose 6-phosphate (R08575, EC 2.2.1.2). Catalysed by transaldolase: tal (IAI47_05355), tal (IAI47_16195).
D-Fructose 6-phosphate <=> D-Fructose 1,6-bisphosphate. D-Fructose 1,6-bisphosphate + H2O <=> D-Fructose 6-phosphate + Orthophosphate (R00762, EC 3.1.3.11). Catalysed by fructose-1,6-bisphosphatase II: glpX (IAI47_00820); fructose-1,6-bisphosphatase I: fbp (IAI47_02750).
2-Oxoadipate <=> Glutaryl-CoA. 2-Oxoadipate + CoA + NAD+ <=> Glutaryl-CoA + CO2 + NADH + H+ (R01933, EC 1.2.1.-). Catalysed by dihydrolipoyl dehydrogenase: lpdA; 2-oxoglutarate dehydrogenase E2 component (dihydrolipoamide succinyltransferase): odhB.
Indole <=> L-Tryptophan. L-Serine + Indole <=> L-Tryptophan + H2O (R00674, EC 4.2.1.20). Catalysed by tryptophan synthase alpha chain: trpA.
S-Adenosyl-L-methionine <=> S-Adenosylmethioninamine. S-Adenosyl-L-methionine + H+ <=> S-Adenosylmethioninamine + CO2 (R00178, EC 4.1.1.50). Catalysed by S-adenosylmethionine decarboxylase: speD (IAI47_15715).
Urea-1-carboxylate <=> CO2. Urea-1-carboxylate + H2O <=> 2 CO2 + 2 Ammonia (R00005, EC 3.5.1.54). Catalysed by allophanate hydrolase: atzF (IAI47_16265).
L-Arginine <=> L-Citrulline. L-Arginine + H2O <=> L-Citrulline + Ammonia (R00552, EC 3.5.3.6). Catalysed by arginine deiminase: arcA (IAI47_16835).
L-Arginine <=> Agmatine. L-Arginine <=> Agmatine + CO2 (R00566, EC 4.1.1.19). Catalysed by arginine decarboxylase: speA (IAI47_03660).
Agmatine <=> Putrescine. Agmatine + H2O <=> Putrescine + Urea (R01157, EC 3.5.3.11). Catalysed by agmatinase: speB (IAI47_03665).
Prephenate <=> 3-(4-Hydroxyphenyl)pyruvate. Prephenate + NAD+ <=> 3-(4-Hydroxyphenyl)pyruvate + CO2 + NADH + H+ (R01728, EC 1.3.1.12). Catalysed by chorismate mutase / prephenate dehydrogenase: tyrA.
Isocitrate <=> Oxalosuccinate. Isocitrate + NADP+ <=> Oxalosuccinate + NADPH + H+ (R01899, EC 1.1.1.42). Catalysed by isocitrate dehydrogenase: icd (IAI47_11900).
Oxalosuccinate <=> 2-Oxoglutarate. Oxalosuccinate <=> 2-Oxoglutarate + CO2 (R00268, EC 1.1.1.42). Catalysed by isocitrate dehydrogenase: icd.
(S)-Malate <=> Oxaloacetate. (S)-Malate + Quinone <=> Oxaloacetate + Hydroquinone (R00361, EC 1.1.5.4). Catalysed by malate dehydrogenase (quinone): mqo (IAI47_01100), mqo (IAI47_20405).
(S)-Malate <=> Fumarate. (S)-Malate <=> Fumarate + H2O (R01082, EC 4.2.1.2). Catalysed by fumarate hydratase, class I: IAI47_20435; fumarate hydratase, class II: fumC (IAI47_10335).
D-Glucose 1-phosphate <=> alpha-D-Glucose 6-phosphate (R00959, EC 5.4.2.2). Catalysed by phosphoglucomutase: pgm (IAI47_13835).
alpha-D-Glucose 6-phosphate <=> beta-D-Glucose 6-phosphate (R02739, EC 5.3.1.9). Catalysed by glucose-6-phosphate isomerase: pgi (IAI47_17965).
beta-D-Glucose 6-phosphate <=> D-Glucono-1,5-lactone 6-phosphate. beta-D-Glucose 6-phosphate + NADP+ <=> D-Glucono-1,5-lactone 6-phosphate + NADPH + H+ (R02736, EC 1.1.1.363, 1.1.1.49). Catalysed by glucose-6-phosphate 1-dehydrogenase: zwf (IAI47_08495).
6-Phospho-D-gluconate <=> D-Ribulose 5-phosphate. 6-Phospho-D-gluconate + NADP+ <=> D-Ribulose 5-phosphate + CO2 + NADPH + H+ (R01528, EC 1.1.1.44). Catalysed by 6-phosphogluconate dehydrogenase: gndA (IAI47_07035).
6-Phospho-D-gluconate <=> D-Ribulose 5-phosphate. 6-Phospho-D-gluconate + NAD+ <=> D-Ribulose 5-phosphate + CO2 + NADH + H+ (R10221, EC 1.1.1.343). Catalysed by 6-phosphogluconate dehydrogenase: gndA.
beta-D-Glucose 6-phosphate <=> D-Glucono-1,5-lactone 6-phosphate. beta-D-Glucose 6-phosphate + NAD+ <=> D-Glucono-1,5-lactone 6-phosphate + NADH + H+ (R10907, EC 1.1.1.363). Catalysed by glucose-6-phosphate 1-dehydrogenase: zwf.
alpha-D-Glucose 6-phosphate <=> beta-D-Fructose 6-phosphate (R02740, EC 5.3.1.9). Catalysed by glucose-6-phosphate isomerase: pgi.
alpha-D-Glucose 6-phosphate <=> D-Fructose 6-phosphate (R13199, EC 5.3.1.9). Catalysed by glucose-6-phosphate isomerase: pgi.
D-Glucose 1-phosphate <=> D-Glucose 6-phosphate (R08639, EC 5.4.2.2). Catalysed by phosphoglucomutase: pgm.
D-Glucose 6-phosphate <=> D-Glucose. ATP + D-Glucose <=> ADP + D-Glucose 6-phosphate (R00299, EC 2.7.1.2). Catalysed by glucokinase: glk (IAI47_05555).
D-Gluconic acid <=> 6-Phospho-D-gluconate. ATP + D-Gluconic acid <=> ADP + 6-Phospho-D-gluconate (R01737, EC 2.7.1.12). Catalysed by gluconokinase: gntK (IAI47_01655).
D-Glucose 6-phosphate <=> D-Fructose 6-phosphate (R00771, EC 5.3.1.9). Catalysed by glucose-6-phosphate isomerase: pgi.
1D-myo-Inositol 3-phosphate <=> myo-Inositol. 1D-myo-Inositol 3-phosphate + H2O <=> myo-Inositol + Orthophosphate (R01187, EC 3.1.3.25). Catalysed by myo-inositol-1(or 4)-monophosphatase: IAI47_09890.
myo-Inositol <=> 2,4,6/3,5-Pentahydroxycyclohexanone. myo-Inositol + NAD+ <=> 2,4,6/3,5-Pentahydroxycyclohexanone + NADH + H+ (R01183, EC 1.1.1.18). Catalysed by myo-inositol 2-dehydrogenase / D-chiro-inositol 1-dehydrogenase: IAI47_19800.
Starch <=> D-Glucose 1-phosphate. Starch + Orthophosphate <=> Amylose + D-Glucose 1-phosphate (R02111, EC 2.4.1.1). Catalysed by glycogen phosphorylase: glgP (IAI47_01700), malP (IAI47_01770), malP (IAI47_20490); 4-alpha-glucanotransferase: malQ (IAI47_01775), malQ (IAI47_20495).
Starch <=> Maltose + Dextrin. Starch <=> Dextrin + Maltose (R02112, EC 3.2.1.1). Catalysed by alpha-amylase: amyA (IAI47_08125).
Maltodextrin <=> Maltose. Maltodextrin + H2O <=> Maltose (R11262, EC 3.2.1.1). Catalysed by alpha-amylase: amyA.
alpha,alpha-Trehalose <=> D-Glucose. alpha,alpha-Trehalose + H2O <=> 2 D-Glucose (R00010, EC 3.2.1.28). Catalysed by alpha,alpha-trehalase: treF (IAI47_03455), treA (IAI47_11755).
L-Homoserine <=> O-Succinyl-L-homoserine. Succinyl-CoA + L-Homoserine <=> CoA + O-Succinyl-L-homoserine (R01777, EC 2.3.1.46). Catalysed by homoserine O-succinyltransferase/O-acetyltransferase: metA (IAI47_18015).
O-Succinyl-L-homoserine <=> Succinate + L-Cystathionine. O-Succinyl-L-homoserine + L-Cysteine <=> L-Cystathionine + Succinate (R03260, EC 2.5.1.48). Catalysed by cystathionine gamma-synthase: metB (IAI47_00880).
Succinate <=> Succinyl-CoA. ATP + Succinate + CoA <=> ADP + Orthophosphate + Succinyl-CoA (R00405, EC 6.2.1.5). Catalysed by succinyl-CoA synthetase alpha subunit: sucD (IAI47_13730); succinyl-CoA synthetase beta subunit: sucC (IAI47_13735).
Succinate <=> Fumarate. Quinone + Succinate <=> Hydroquinone + Fumarate (R02164, EC 1.3.5.1). Catalysed by succinate dehydrogenase flavoprotein subunit: sdhA (IAI47_13755); succinate dehydrogenase cytochrome b subunit: sdhC (IAI47_13765); succinate dehydrogenase membrane anchor subunit: sdhD (IAI47_13760).
L-Threonine <=> Glycine. L-Threonine <=> Glycine + Acetaldehyde (R00751, EC 4.1.2.48). Catalysed by threonine aldolase: ltaE (IAI47_12975).
Fe-coproporphyrin III <=> Coproporphyrin III. Fe-coproporphyrin III + 2 H+ <=> Coproporphyrin III + Fe2+ (R11329, EC 4.99.1.9). Catalysed by protoporphyrin/coproporphyrin ferrochelatase: hemH.
AMP <=> ADP. ATP + AMP <=> 2 ADP (R00127, EC 2.7.4.3). Catalysed by adenylate kinase: adk (IAI47_14445).
IMP <=> 1-(5'-Phosphoribosyl)-5-formamido-4-imidazolecarboxamide. IMP + H2O <=> 1-(5'-Phosphoribosyl)-5-formamido-4-imidazolecarboxamide (R01127, EC 3.5.4.10). Catalysed by phosphoribosylaminoimidazolecarboxamide formyltransferase / IMP cyclohydrolase: purH (IAI47_18040).
IMP <=> Xanthosine 5'-phosphate. IMP + NAD+ + H2O <=> Xanthosine 5'-phosphate + NADH + H+ (R01130, EC 1.1.1.205). Catalysed by IMP dehydrogenase: guaB (IAI47_05105).
Xanthosine 5'-phosphate <=> Xanthine. Xanthosine 5'-phosphate + Diphosphate <=> Xanthine + 5-Phospho-alpha-D-ribose 1-diphosphate (R02142, EC 2.4.2.22, 2.4.2.8). Catalysed by hypoxanthine phosphoribosyltransferase: hpt (IAI47_15690); xanthine phosphoribosyltransferase: gpt (IAI47_15140).
Xanthosine 5'-phosphate <=> Xanthosine. Xanthosine 5'-phosphate + H2O <=> Xanthosine + Orthophosphate (R02719, EC 3.1.3.5). Catalysed by 5'/3'-nucleotidase: surE (IAI47_04220).
Xanthosine <=> Xanthine. Xanthosine + Orthophosphate <=> Xanthine + alpha-D-Ribose 1-phosphate (R02297, EC 2.4.2.1). Catalysed by purine-nucleoside phosphorylase: deoD (IAI47_03415); purine/pyrimidine-nucleoside phosphorylase: ppnP (IAI47_14920).
L-Asparagine <=> L-Aspartate. L-Asparagine + H2O <=> L-Aspartate + Ammonia (R00485, EC 3.5.1.1). Catalysed by L-asparaginase: ansA (IAI47_08965).
Sulfate <=> Adenylyl sulfate. ATP + Sulfate <=> Diphosphate + Adenylyl sulfate (R00529, EC 2.7.7.4). Catalysed by sulfate adenylyltransferase subunit 1: cysN (IAI47_04185); sulfate adenylyltransferase subunit 2: cysD (IAI47_04180).
L-Asparagine <=> L-Aspartate. ATP + L-Aspartate + L-Glutamine + H2O <=> AMP + Diphosphate + L-Asparagine + L-Glutamate (R00578, EC 6.3.5.4). Catalysed by asparagine synthase (glutamine-hydrolysing): asnB (IAI47_13900).
N-Acetylornithine <=> L-Ornithine. N-Acetylornithine + H2O <=> Acetate + L-Ornithine (R00669, EC 3.5.1.16). Catalysed by acetylornithine deacetylase: argE (IAI47_00900).
Ethanol <=> Acetaldehyde. Ethanol + NAD+ <=> Acetaldehyde + NADH + H+ (R00754, EC 1.1.1.1). Catalysed by acetaldehyde dehydrogenase / alcohol dehydrogenase: adhE (IAI47_09055); alcohol dehydrogenase, propanol-preferring: adhP (IAI47_08620).
5-Phosphoribosylamine <=> 5-Phospho-alpha-D-ribose 1-diphosphate. 5-Phosphoribosylamine + Diphosphate + L-Glutamate <=> L-Glutamine + 5-Phospho-alpha-D-ribose 1-diphosphate + H2O (R01072, EC 2.4.2.14). Catalysed by amidophosphoribosyltransferase: purF (IAI47_06275).
L-Leucine <=> 4-Methyl-2-oxopentanoate. L-Leucine + 2-Oxoglutarate <=> 4-Methyl-2-oxopentanoate + L-Glutamate (R01090, EC 2.6.1.42). Catalysed by branched-chain amino acid aminotransferase: IAI47_01030.
alpha-D-Glucose <=> beta-D-Glucose (R01602, EC 5.1.3.3). Catalysed by aldose 1-epimerase: galM (IAI47_13595).
beta-D-Glucose <=> beta-D-Glucose 6-phosphate. ATP + beta-D-Glucose <=> ADP + beta-D-Glucose 6-phosphate (R01600, EC 2.7.1.2). Catalysed by glucokinase: glk.
alpha-D-Glucose <=> alpha-D-Glucose 6-phosphate. ATP + alpha-D-Glucose <=> ADP + alpha-D-Glucose 6-phosphate (R01786, EC 2.7.1.2). Catalysed by glucokinase: glk.
(S)-3-Hydroxybutanoyl-CoA <=> Acetoacetyl-CoA. (S)-3-Hydroxybutanoyl-CoA + NAD+ <=> Acetoacetyl-CoA + NADH + H+ (R01975, EC 1.1.1.35). Catalysed by 3-hydroxyacyl-CoA dehydrogenase / enoyl-CoA hydratase / 3-hydroxybutyryl-CoA epimerase: fadJ (IAI47_06130); 3-hydroxyacyl-CoA dehydrogenase / enoyl-CoA hydratase / 3-hydroxybutyryl-CoA epimerase / enoyl-CoA isomerase: fadB (IAI47_18230).
Prunasin <=> Mandelonitrile. Prunasin + H2O <=> Mandelonitrile + D-Glucose (R02558, EC 3.2.1.21). Catalysed by beta-glucosidase: bglX.
Prunasin <=> Amygdalin. Prunasin + D-Glucose <=> Amygdalin + H2O (R02985, EC 3.2.1.21). Catalysed by beta-glucosidase: bglX.
(S)-3-Hydroxybutanoyl-CoA <=> Crotonoyl-CoA. (S)-3-Hydroxybutanoyl-CoA <=> Crotonoyl-CoA + H2O (R03026, EC 4.2.1.17). Catalysed by 3-hydroxyacyl-CoA dehydrogenase / enoyl-CoA hydratase / 3-hydroxybutyryl-CoA epimerase: fadJ; 3-hydroxyacyl-CoA dehydrogenase / enoyl-CoA hydratase / 3-hydroxybutyryl-CoA epimerase / enoyl-CoA isomerase: fadB.
5-Phosphoribosylamine <=> 5'-Phosphoribosylglycinamide. ATP + 5-Phosphoribosylamine + Glycine <=> ADP + Orthophosphate + 5'-Phosphoribosylglycinamide (R04144, EC 6.3.4.13). Catalysed by phosphoribosylamine---glycine ligase: purD (IAI47_18045).
5'-Phosphoribosylglycinamide <=> 5'-Phosphoribosyl-N-formylglycinamide. 10-Formyltetrahydrofolate + 5'-Phosphoribosylglycinamide <=> Tetrahydrofolate + 5'-Phosphoribosyl-N-formylglycinamide (R04325, EC 2.1.2.2). Catalysed by phosphoribosylglycinamide formyltransferase 1: purN (IAI47_05175).
5'-Phosphoribosyl-N-formylglycinamide <=> 2-(Formamido)-N1-(5'-phosphoribosyl)acetamidine. ATP + 5'-Phosphoribosyl-N-formylglycinamide + L-Glutamine + H2O <=> ADP + Orthophosphate + 2-(Formamido)-N1-(5'-phosphoribosyl)acetamidine + L-Glutamate (R04463, EC 6.3.5.3). Catalysed by phosphoribosylformylglycinamidine synthase: purL (IAI47_04930).
2-(Formamido)-N1-(5'-phosphoribosyl)acetamidine <=> Aminoimidazole ribotide. ATP + 2-(Formamido)-N1-(5'-phosphoribosyl)acetamidine <=> ADP + Orthophosphate + Aminoimidazole ribotide (R04208, EC 6.3.3.1). Catalysed by phosphoribosylformylglycinamidine cyclo-ligase: purM (IAI47_05180).
Aminoimidazole ribotide <=> 5-Carboxyamino-1-(5-phospho-D-ribosyl)imidazole. ATP + Aminoimidazole ribotide + HCO3- <=> ADP + Orthophosphate + 5-Carboxyamino-1-(5-phospho-D-ribosyl)imidazole (R07404, EC 6.3.4.18). Catalysed by 5-(carboxyamino)imidazole ribonucleotide synthase: purK (IAI47_14355).
5-Carboxyamino-1-(5-phospho-D-ribosyl)imidazole <=> 1-(5-Phospho-D-ribosyl)-5-amino-4-imidazolecarboxylate (R07405, EC 5.4.99.18). Catalysed by 5-(carboxyamino)imidazole ribonucleotide mutase: purE (IAI47_14350).
1-(5-Phospho-D-ribosyl)-5-amino-4-imidazolecarboxylate <=> 1-(5'-Phosphoribosyl)-5-amino-4-(N-succinocarboxamide)-imidazole. ATP + 1-(5-Phospho-D-ribosyl)-5-amino-4-imidazolecarboxylate + L-Aspartate <=> ADP + Orthophosphate + 1-(5'-Phosphoribosyl)-5-amino-4-(N-succinocarboxamide)-imidazole (R04591, EC 6.3.2.6). Catalysed by phosphoribosylaminoimidazole-succinocarboxamide synthase: purC (IAI47_05275).
1-(5'-Phosphoribosyl)-5-amino-4-(N-succinocarboxamide)-imidazole <=> 1-(5'-Phosphoribosyl)-5-amino-4-imidazolecarboxamide. 1-(5'-Phosphoribosyl)-5-amino-4-(N-succinocarboxamide)-imidazole <=> Fumarate + 1-(5'-Phosphoribosyl)-5-amino-4-imidazolecarboxamide (R04559, EC 4.3.2.2). Catalysed by adenylosuccinate lyase: purB (IAI47_11925).
1-(5'-Phosphoribosyl)-5-amino-4-imidazolecarboxamide <=> 1-(5'-Phosphoribosyl)-5-formamido-4-imidazolecarboxamide. 10-Formyltetrahydrofolate + 1-(5'-Phosphoribosyl)-5-amino-4-imidazolecarboxamide <=> Tetrahydrofolate + 1-(5'-Phosphoribosyl)-5-formamido-4-imidazolecarboxamide (R04560, EC 2.1.2.3). Catalysed by phosphoribosylaminoimidazolecarboxamide formyltransferase / IMP cyclohydrolase: purH.
(2S,3S)-3-Hydroxy-2-methylbutanoyl-CoA <=> 2-Methylacetoacetyl-CoA. (2S,3S)-3-Hydroxy-2-methylbutanoyl-CoA + NAD+ <=> 2-Methylacetoacetyl-CoA + NADH + H+ (R04203, EC 1.1.1.35). Catalysed by 3-hydroxyacyl-CoA dehydrogenase / enoyl-CoA hydratase / 3-hydroxybutyryl-CoA epimerase: fadJ; 3-hydroxyacyl-CoA dehydrogenase / enoyl-CoA hydratase / 3-hydroxybutyryl-CoA epimerase / enoyl-CoA isomerase: fadB.
(2S,3S)-3-Hydroxy-2-methylbutanoyl-CoA <=> 2-Methylbut-2-enoyl-CoA. (2S,3S)-3-Hydroxy-2-methylbutanoyl-CoA <=> 2-Methylbut-2-enoyl-CoA + H2O (R04204, EC 4.2.1.17). Catalysed by 3-hydroxyacyl-CoA dehydrogenase / enoyl-CoA hydratase / 3-hydroxybutyryl-CoA epimerase: fadJ; 3-hydroxyacyl-CoA dehydrogenase / enoyl-CoA hydratase / 3-hydroxybutyryl-CoA epimerase / enoyl-CoA isomerase: fadB.
2-Octaprenyl-6-methoxy-1,4-benzoquinone <=> 2-Octaprenyl-3-methyl-6-methoxy-1,4-benzoquinone. 2-Octaprenyl-6-methoxy-1,4-benzoquinone + S-Adenosyl-L-methionine <=> 2-Octaprenyl-3-methyl-6-methoxy-1,4-benzoquinone + S-Adenosyl-L-homocysteine (R04990). Catalysed by demethylmenaquinone methyltransferase / 2-methoxy-6-polyprenyl-1,4-benzoquinol methylase: ubiE.
2-Octaprenyl-3-methyl-5-hydroxy-6-methoxy-1,4-benzoquinone <=> Ubiquinone-8. 2-Octaprenyl-3-methyl-5-hydroxy-6-methoxy-1,4-benzoquinone + S-Adenosyl-L-methionine <=> Ubiquinone-8 + S-Adenosyl-L-homocysteine (R05614, EC 2.1.1.64). Catalysed by 2-polyprenyl-6-hydroxyphenyl methylase / 3-demethylubiquinone-9 3-methyltransferase: ubiG.
Links Benzyl isothiocyanate and Benzylamine. Benzyl isothiocyanate + H2O <=> Benzylamine + Carbonyl sulfide (R13783). Catalysed by isothiocyanate hydrolase: IAI47_21480.
UDP-glucose <=> D-Glucose 1-phosphate. UTP + D-Glucose 1-phosphate <=> Diphosphate + UDP-glucose (R00289, EC 2.7.7.9). Catalysed by UTP--glucose-1-phosphate uridylyltransferase: galF (IAI47_06995), galU (IAI47_09030).
D-Fructose <=> D-Fructose 6-phosphate. ATP + D-Fructose <=> ADP + D-Fructose 6-phosphate (R00760, EC 2.7.1.4). Catalysed by fructokinase: mak (IAI47_14905), IAI47_21870.
alpha,alpha'-Trehalose 6-phosphate <=> alpha,alpha-Trehalose. alpha,alpha'-Trehalose 6-phosphate + H2O <=> alpha,alpha-Trehalose + Orthophosphate (R02778, EC 3.1.3.12). Catalysed by trehalose 6-phosphate phosphatase: otsB (IAI47_08270).
Enzyme N6-(dihydrolipoyl)lysine + NAD+ <=> Enzyme N6-(lipoyl)lysine + NADH + H+ (R07618, EC 1.8.1.4). Catalysed by dihydrolipoyl dehydrogenase: lpdA.
Sinigrin-6-phosphate + H2O <=> Allyl isothiocyanate + Sulfate + D-Glucose 6-phosphate (R13792, EC 3.2.1.86). Catalysed by 6-phospho-beta-glucosidase: IAI47_03785, IAI47_19610.

[Other genes on the map]
glpE (IAI47_01755): thiosulfate sulfurtransferase [K02439; EC 2.8.1.1]
plsX (IAI47_12085): phosphate acyltransferase [K03621; EC 2.3.1.274]

[Modules complete in this genome]
Valine/isoleucine biosynthesis, pyruvate => valine / 2-oxobutanoate => isoleucine (M00019)
Cysteine biosynthesis, serine => cysteine (M00021)
Shikimate pathway, phosphoenolpyruvate + erythrose-4P => chorismate (M00022)
Tryptophan biosynthesis, chorismate => tryptophan (M00023)
Phenylalanine biosynthesis, chorismate => phenylpyruvate => phenylalanine (M00024)
Riboflavin biosynthesis, plants and bacteria, GTP => riboflavin/FMN/FAD (M00125)
C10-C20 isoprenoid biosynthesis, bacteria (M00364)
Histidine biosynthesis, PRPP => histidine (M00026)
Glyoxylate cycle (M00012)
Ubiquinone biosynthesis, prokaryotes, chorismate (+ polyprenyl-PP) => ubiquinol (M00117)
Pantothenate biosynthesis, valine/L-aspartate => pantothenate (M00119)
Threonine biosynthesis, aspartate => homoserine => threonine (M00018)
Heme biosynthesis, plants and bacteria, glutamate => heme (M00121)
C5 isoprenoid biosynthesis, non-mevalonate pathway (M00096)
Trehalose biosynthesis, D-glucose-1P => trehalose (M00565)
Leucine biosynthesis, 2-oxoisovalerate => 2-oxoisocaproate (M00432)
Siroheme biosynthesis, glutamyl-tRNA => siroheme (M00846)
Zeaxanthin biosynthesis, lycopene => beta-carotene => zeaxanthin (M01045)
